Model Exported from COBRA Toolbox (hongzhonglu/yeast_GEM_multi_omics_analysis): genome-scale metabolic model of Saccharomyces cerevisiae S288C
File BY4741_Stressed_1784042160_C50_BY86.xml in the GitHub repository hongzhonglu/yeast_GEM_multi_omics_analysis.

The model has 2952 reactions, 2433 metabolites and 842 genes. Metabolites by compartment: cytoplasm 2433.

Subsystems (reactions, genes):
- Glycerophospholipid metabolism: 310, 26
- Exchange reaction: 273, 0
- Transport [c, e]: 210, 94
- SLIME reaction: 188, 0
- Glycerolipid metabolism: 164, 26
- Inositol phosphate metabolism: 129, 22
- Transport [c, m]: 113, 24
- Transport [erm, lp]: 78, 0
- Sphingolipid metabolism: 72, 5
- Transport [c, erm]: 72, 3
- Purine metabolism: 70, 43
- Transport [ce, erm]: 60, 2
- Pyrimidine metabolism: 51, 25
- Transport [c, n]: 49, 0
- Transport [er, g]: 40, 0
- Transport [erm, gm]: 40, 3
- Transport [erm, vm]: 40, 0
- Biosynthesis of unsaturated fatty acids: 39, 9
- Transport [c, lp]: 34, 0
- Transport [c, v]: 32, 11
- Steroid biosynthesis: 31, 17
- Transport [erm, mm]: 30, 0
- Terpenoid backbone biosynthesis: 29, 11
- Transport [c, ce]: 29, 2
- Transport [c, p]: 28, 2
- Glycine, serine and threonine metabolism: 27, 22
- Transport [c, er]: 27, 3
- Glycolysis / gluconeogenesis: 26, 41
- tRNA metabolism: 24, 25
- Arginine and proline metabolism: 23, 15
- Valine, leucine and isoleucine metabolism: 22, 11
- Fatty acid biosynthesis: 22, 10
- Fatty acid ester pathway: 22, 23
- Cysteine and methionine metabolism: 21, 25
- Phenylalanine, tyrosine and tryptophan biosynthesis: 21, 14
- Fatty acid degradation: 21, 5
- Nicotinate and nicotinamide metabolism: 18, 20
- Alanine, aspartate and glutamate metabolism: 16, 18
- Citrate cycle (TCA cycle): 16, 22
- Pyruvate metabolism: 15, 23
- Tryptophan metabolism: 15, 14
- Pentose phosphate pathway: 15, 20
- Complex alcohol metabolism: 14, 13
- Transport [c, mm]: 14, 0
- Riboflavin metabolism: 13, 13
- Oxidative phosphorylation: 13, 56
- Glutathione metabolism: 13, 22
- Transport [c, g]: 13, 2
- Transport [c, vm]: 13, 0
- Sulfur metabolism: 12, 11
- Porphyrin and chlorophyll metabolism: 12, 20
- Thiamine metabolism: 12, 7
- Dipeptidases: 12, 3
- Histidine metabolism: 11, 8
- One carbon pool by folate: 11, 6
- Pantothenate and coa biosynthesis: 10, 10
- Folate biosynthesis: 10, 8
- N-glycan biosynthesis: 10, 19
- Starch and sucrose metabolism: 9, 26
- Lysine metabolism: 9, 14
- Arginine biosynthesis: 9, 8
- Tyrosine metabolism: 9, 5
- Glyoxylate and dicarboxylate metabolism: 9, 5
- Alternate carbon metabolism: 9, 5
- Growth: 9, 0
- Fructose and mannose metabolism: 8, 8
- Transport [erm, n]: 8, 0
- Transport [vm, gm]: 8, 0
- Transport [vm, ce]: 8, 0
- Amino sugar and nucleotide sugar metabolism: 7, 9
- Nitrogen metabolism: 7, 3
- Butanoate metabolism: 6, 5
- Vitamin b6 metabolism: 6, 2
- Arachidonic acid metabolism: 6, 1
- Transport [c, gm]: 6, 0
- Transport [m, mm]: 6, 3
- Methylglyoxal metabolism: 6, 6
- Phenylalanine metabolism: 5, 8
- Pentose and glucuronate interconversions: 5, 1
- Galactose metabolism: 5, 2
- Transport [p, m]: 5, 0
- Ubiquinone and other terpenoid-quinone biosynthesis: 4, 1
- Beta-alanine metabolism: 4, 3
- C5-branched dibasic acid metabolism: 4, 2
- Transport [erm, er]: 4, 0
- Sphingoglycolipid metabolism: 3, 2
- Biotin metabolism: 2, 1
- Cellular response to anaerobic conditions: 2, 1
- Superoxide metabolism: 2, 2
- Taurine and hypotaurine metabolism: 2, 0
- Glycosylphosphatidylinositol (gpi)-anchor biosynthesis: 1, 1
- Propanoate metabolism: 1, 0
- Transport [m, v]: 1, 2
- Other: 1, 1
- DNA repair: 1, 1

Biomass reaction biomass pseudoreaction: 55.3 ATP + 55.3 H2O + lipid + protein + carbohydrate + RNA + DNA + cofactor + ion => 55.3 ADP + biomass + 55.3 H+ + 55.3 phosphate